Nucleotide excision repair - Wolbachia endosymbiont of Anopheles demeilloni
KEGG pathway wep03420
Organism: Wolbachia endosymbiont of Anopheles demeilloni (Prokaryotes > Bacteria > Alphaproteobacteria > Wolbachia)
Projected from a reference pathway through KEGG orthologs, so not all of it need apply to this organism.
Class: Genetic Information Processing > Replication and repair

Genes
uvrA (JSQ73_005480): excinuclease ABC subunit UvrA [K03701]
uvrB (JSQ73_003820): excinuclease ABC subunit UvrB [K03702]
uvrC (JSQ73_005390): excinuclease ABC subunit UvrC [K03703]
JSQ73_000530: UvrD-helicase domain-containing protein [K03657; EC 5.6.2.4]
ligA (JSQ73_006515): NAD-dependent DNA ligase LigA [K01972; EC 6.5.1.2]
